# Cardiolipin Biosynthesis CL(i-12:0/i-18:0/i-20:0/i-14:0) (SMP0053260, PW054168)

Organism: Homo sapiens
Category: Disease

## Description
Cardiolipin (CL) is an important component of the inner mitochondrial membrane where it constitutes about 20% of the total lipid composition. It is essential for the optimal function of numerous enzymes that are involved in mitochondrial energy metabolism. (Wikipedia) Cardiolipin biosynthesis occurs mainly in the mitochondria, but there also exists an alternative synthesis route for CDP-diacylglycerol that takes place in the endoplasmic reticulum. This second route may supplement this pathway. All membrane-localized enzymes are coloured dark green in the image. First, dihydroxyacetone phosphate (or glycerone phosphate) from glycolysis is used by the cytosolic enzyme glycerol-3-phosphate dehydrogenase [NAD(+)] to synthesize sn-glycerol 3-phosphate. Second, the mitochondrial outer membrane enzyme glycerol-3-phosphate acyltransferase esterifies an acyl-group to the sn-1 position of sn-glycerol 3-phosphate to form 1-acyl-sn-glycerol 3-phosphate (lysophosphatidic acid or LPA). Third, the enzyme 1-acyl-sn-glycerol-3-phosphate acyltransferase converts LPA into phosphatidic acid (PA or 1,2-diacyl-sn-glycerol 3-phosphate) by esterifying an acyl-group to the sn-2 position of the glycerol backbone. PA is then transferred to the inner mitochondrial membrane to continue cardiolipin synthesis. Fourth, magnesium-dependent phosphatidate cytidylyltransferase catalyzes the conversion of PA into CDP-diacylglycerol. Fifth, CDP-diacylglycerol--glycerol-3-phosphate 3-phosphatidyltransferase synthesizes phosphatidylglycerophosphate (PGP). Sixth, phosphatidylglycerophosphatase and protein-tyrosine phosphatase dephosphorylates PGP to form phosphatidylglycerol (PG). Last, cardiolipin synthase catalyzes the synthesis of cardiolipin by transferring a phosphatidyl group from a second CDP-diacylglycerol to PG. It requires a divalent metal cation cofactor. Newly synthesized cardiolipins undergo remodeling, a process carried out by the enzyme tafazzin. A mutated tafazzin gene disrupts this post-synthetic remodeling and causes Barth syndrome (BTHS), an X-linked human disease (PMID: 16973164). BTHS patients seem to lack acyl specificity and consequently, many potential cardiolipin species can exist (PMID: 16226238).

## Reactions
1. NADH + Dihydroxyacetone phosphate + Hydrogen Ion => NAD + Glycerol 3-phosphate; catalyst: Glycerol-3-phosphate dehydrogenase [NAD(+)], cytoplasmic (GPD1)
2. Isododecanoyl-CoA + Glycerol 3-phosphate => Coenzyme A + LPA(i-12:0/0:0); catalyst: Glycerol-3-phosphate acyltransferase 1, mitochondrial (GPAM)
3. LPA(i-12:0/0:0) + Isooctadecanoyl-CoA => Coenzyme A + PA(i-12:0/i-18:0); catalyst: 1-acyl-sn-glycerol-3-phosphate acyltransferase epsilon (AGPAT5)
4. Cytidine triphosphate + PA(i-12:0/i-18:0) => CDP-DG(i-12:0/i-18:0) + Pyrophosphate; catalyst: Phosphatidate cytidylyltransferase 2 (CDS2); EC 2.7.7.41
5. CDP-DG(i-12:0/i-18:0) + Glycerol 3-phosphate => Cytidine monophosphate + PGP(i-12:0/i-18:0); catalyst: CDP-diacylglycerol--glycerol-3-phosphate 3-phosphatidyltransferase, mitochondrial (PGS1); EC 2.7.8.5
6. Water + PGP(i-12:0/i-18:0) => PG(i-12:0/i-18:0) + Phosphate; catalyst: Phosphatidylglycerophosphatase and protein-tyrosine phosphatase 1 (PTPMT1)
7. CDP-DG(i-20:0/i-14:0) + PG(i-12:0/i-18:0) => Cytidine monophosphate + CL(i-12:0/i-18:0/i-20:0/i-14:0); catalyst: Cardiolipin synthase (CRLS1)

## Linked pathways
Glycolysis via Dihydroxyacetone phosphate

## Proteins
Phosphatidate cytidylyltransferase 2 (CDS2, O95674); Cardiolipin synthase (CRLS1, Q9UJA2); CDP-diacylglycerol--glycerol-3-phosphate 3-phosphatidyltransferase, mitochondrial (PGS1, Q32NB8); Glycerol-3-phosphate acyltransferase 1, mitochondrial (GPAM, Q9HCL2); Glycerol-3-phosphate dehydrogenase [NAD(+)], cytoplasmic (GPD1, P21695); Phosphatidylglycerophosphatase and protein-tyrosine phosphatase 1 (PTPMT1, Q8WUK0); 1-acyl-sn-glycerol-3-phosphate acyltransferase epsilon (AGPAT5, Q9NUQ2)

## Metabolites
CDP-DG(i-12:0/i-18:0); CDP-DG(i-20:0/i-14:0); CL(i-12:0/i-18:0/i-20:0/i-14:0); Coenzyme A; Cytidine monophosphate; Cytidine triphosphate; Dihydroxyacetone phosphate; Glycerol 3-phosphate; Hydrogen Ion; Isododecanoyl-CoA; Isooctadecanoyl-CoA; LPA(i-12:0/0:0); NAD; NADH; PA(i-12:0/i-18:0); PG(i-12:0/i-18:0); PGP(i-12:0/i-18:0); Phosphate; Pyrophosphate; Water

## References
PMID 16678169, PMID 21173190, PMID 22409430, PMID 18238778, PMID 16460752, PMID 24549054, PMID 7772607, PMID 14702039, PMID 17974005